Metabolic pathways - Elaeis guineensis (African oil palm) (part 13 of 13)
KEGG pathway egu01100
Organism: Elaeis guineensis (African oil palm) (Eukaryotes > Plants > Monocots > Palm family)
Derived from the reference map by orthology, which does not show that the pathway is active here.

Further reactions:
  L-Selenomethionine <=> Methaneselenol. L-Selenomethionine + H2O <=> Methaneselenol + Ammonia + 2-Oxobutanoate (R04770, EC 4.4.1.11). Catalysed by methionine-gamma-lyase: 105043483.
  L-Selenomethionine <=> Se-Methylselenomethionine. S-Adenosyl-L-methionine + L-Selenomethionine <=> S-Adenosyl-L-homocysteine + Se-Methylselenomethionine (R04772, EC 2.1.1.12). Catalysed by methionine S-methyltransferase: 105051560.
  L-Selenomethionine <=> Selenomethionyl-tRNA(Met). ATP + L-Selenomethionine + tRNA(Met) <=> AMP + Diphosphate + Selenomethionyl-tRNA(Met) (R04773, EC 6.1.1.10). Catalysed by methionyl-tRNA synthetase: 105032792, 105033934, 105058010.
  L-Selenocysteine <=> L-Selenocystathionine. O-Succinyl-L-homoserine + L-Selenocysteine <=> L-Selenocystathionine + Succinate (R04946, EC 2.5.1.48). Catalysed by cystathionine gamma-synthase: 105056640, 105058567.
  GA1 <=> GA2. GA1 + H2O <=> GA2 + D-Galactose (R05112, EC 3.2.1.23). Catalysed by beta-galactosidase: 105047685.
  GA2 <=> Lactosylceramide. GA2 + H2O <=> Lactosylceramide + N-Acetyl-D-galactosamine (R03492, EC 3.2.1.52). Catalysed by hexosaminidase: 105034893, 105036046, 105055403, 105057049.
  Guanosine 3'-phosphate <=> Guanosine. Guanosine 3'-phosphate + H2O <=> Guanosine + Orthophosphate (R02148, EC 3.1.3.6). Catalysed by 5'/3'-nucleotidase: 105034292, 105047656, 105054982.
  trans-3-Chloroacrylic acid <=> trans-3-Chloroallyl aldehyde. trans-3-Chloroallyl aldehyde + H2O <=> trans-3-Chloroacrylic acid + 2 H+ (R05237, EC 1.2.1.3). Catalysed by aldehyde dehydrogenase (NAD+): 105039198, 105039648, 105043499, 105045021, 105050327, 105050328, 105051810, 105057340, 105059357.
  trans-3-Chloroallyl aldehyde <=> trans-3-Chloro-2-propene-1-ol. trans-3-Chloro-2-propene-1-ol + NAD+ <=> trans-3-Chloroallyl aldehyde + NADH + H+ (R05233, EC 1.1.1.1). Catalysed by S-(hydroxymethyl)glutathione dehydrogenase / alcohol dehydrogenase: 105041436, 105041437, 105055771, 105059176.
  cis-3-Chloroacrylic acid <=> cis-3-Chloroallyl aldehyde. cis-3-Chloroallyl aldehyde + H2O <=> cis-3-Chloroacrylic acid + 2 H+ (R05238, EC 1.2.1.3). Catalysed by aldehyde dehydrogenase (NAD+): 105039198, 105039648, 105043499, 105045021, 105050327, 105050328, 105051810, 105057340, 105059357.
  cis-3-Chloroallyl aldehyde <=> cis-3-Chloro-2-propene-1-ol. cis-3-Chloro-2-propene-1-ol + NAD+ <=> cis-3-Chloroallyl aldehyde + NADH + H+ (R05234, EC 1.1.1.1). Catalysed by S-(hydroxymethyl)glutathione dehydrogenase / alcohol dehydrogenase: 105041436, 105041437, 105055771, 105059176.
  Chloroacetic acid <=> Chloroacetaldehyde. Chloroacetaldehyde + NAD+ + H2O <=> Chloroacetic acid + NADH + H+ (R05286, EC 1.2.1.3). Catalysed by aldehyde dehydrogenase (NAD+): 105039198, 105039648, 105043499, 105045021, 105050327, 105050328, 105051810, 105057340, 105059357.
  1-Phosphatidyl-1D-myo-inositol 3,5-bisphosphate <=> 1-Phosphatidyl-1D-myo-inositol 3-phosphate. ATP + 1-Phosphatidyl-1D-myo-inositol 3-phosphate <=> ADP + 1-Phosphatidyl-1D-myo-inositol 3,5-bisphosphate (R05802, EC 2.7.1.150). Catalysed by 1-phosphatidylinositol-3-phosphate 5-kinase: 105035698, 105036241, 105036876, 105041983, 105051833, 105053208, 105056668, 105058586.
  L-Allothreonine <=> Glycine. L-Allothreonine <=> Glycine + Acetaldehyde (R06171, EC 4.1.2.48). Catalysed by threonine aldolase: 105033631, 105033632.
  Kaempferol <=> Quercetin. Kaempferol + [Reduced NADPH---hemoprotein reductase] + Oxygen <=> Quercetin + [Oxidized NADPH---hemoprotein reductase] + H2O (R06538, EC 1.14.14.82). Catalysed by flavonoid 3'-monooxygenase: 105055971, 105058071.
  (-)-Epicatechin <=> Cyanidin. (-)-Epicatechin + 2 NADP+ <=> Cyanidin + 2 NADPH + H+ (R06542, EC 1.3.1.77). Catalysed by anthocyanidin reductase: 105035639.
  Cyanidin <=> Leucocyanidin. Cyanidin + Succinate + CO2 + 2 H2O <=> Leucocyanidin + 2-Oxoglutarate + Oxygen + H+ (R05036, EC 1.14.20.4). Catalysed by anthocyanidin synthase: 105035842, 105054281.
  Leucocyanidin <=> Taxifolin. Leucocyanidin + NADP+ <=> Taxifolin + NADPH + H+ (R03636, EC 1.1.1.219). Catalysed by bifunctional dihydroflavonol 4-reductase/flavanone 4-reductase: 105048473.
  Leucocyanidin <=> Taxifolin. Leucocyanidin + 2-Oxoglutarate + Oxygen <=> Taxifolin + Succinate + CO2 + H2O (R05723, EC 1.14.20.4). Catalysed by anthocyanidin synthase: 105035842, 105054281.
  1-(1-Alkenyl)-sn-glycero-3-phosphoethanolamine <=> O-1-Alk-1-enyl-2-acyl-sn-glycero-3-phosphoethanolamine. O-1-Alk-1-enyl-2-acyl-sn-glycero-3-phosphoethanolamine + H2O <=> 1-(1-Alkenyl)-sn-glycero-3-phosphoethanolamine + Carboxylate (R07379, EC 3.1.1.4). Catalysed by secretory phospholipase A2: 105041304, 105048738; TAG lipase / steryl ester hydrolase / phospholipase A2 / LPA acyltransferase: 105045555, 105057653.
  Teasterone <=> Cathasterone. Cathasterone + Oxygen + Reduced acceptor <=> Teasterone + H2O + Acceptor (R07431, EC 1.14.-.-). Catalysed by 3-epi-6-deoxocathasterone 23-monooxygenase: 105042258; 3-epi-6-deoxocathasterone 23-monooxygenase: 105040406, 105047955, 105059996.
  Cathasterone <=> 6-Oxocampestanol. 6-Oxocampestanol + Oxygen + NADPH <=> Cathasterone + NADP+ + H2O (R07430, EC 1.14.13.-). Catalysed by steroid 22S-hydroxylase: 105055939, 105058149, 105060750.
  Campestanol <=> 6-Deoxocathasterone. Campestanol + Oxygen + [Reduced NADPH---hemoprotein reductase] <=> 6-Deoxocathasterone + [Oxidized NADPH---hemoprotein reductase] + H2O (R07454, EC 1.14.14.178). Catalysed by steroid 22S-hydroxylase: 105055939, 105058149, 105060750; steroid 22S-hydroxylase: 105060809.
  Typhasterol <=> Castasterone. Typhasterol + NADPH + H+ + Oxygen <=> Castasterone + NADP+ + H2O (R07470, EC 1.14.-.-). Catalysed by typhasterol/6-deoxotyphasterol 2alpha-hydroxylase: 105042084, 105053081.
  9-cis-Retinol <=> 9-cis-Retinal. 9-cis-Retinol + NADP+ <=> 9-cis-Retinal + NADPH + H+ (R08383, EC 1.1.1.-). Catalysed by dehydrogenase/reductase SDR family member 4: 105061022; retinol dehydrogenase 12: 105056971.
  N-Acetyl-D-galactosamine <=> N-Acetyl-alpha-D-galactosamine 1-phosphate. N-Acetyl-D-galactosamine + ATP <=> N-Acetyl-alpha-D-galactosamine 1-phosphate + ADP (R08967, EC 2.7.1.157). Catalysed by N-acetylgalactosamine kinase: 105039960.
  7(1)-Hydroxychlorophyll a <=> Chlorophyll b. 7(1)-Hydroxychlorophyll a + NAD+ <=> Chlorophyll b + NADH + H+ (R09069, EC 1.1.1.294). Catalysed by chlorophyll(ide) b reductase: 105035618, 105040808.
  Chlorophyll b <=> Chlorophyllide b. Chlorophyllide b + Phytyl diphosphate <=> Chlorophyll b + Diphosphate (R09067, EC 2.5.1.62). Catalysed by chlorophyll/bacteriochlorophyll a synthase: 105044579.
  Chlorophyll b <=> Chlorophyllide b. Chlorophyll b + H2O <=> Chlorophyllide b + Phytol (R09068, EC 3.1.1.14). Catalysed by chlorophyllase: 105053391, 105054855, 140852072.
  7(1)-Hydroxychlorophyll a <=> Chlorophyll b. 7(1)-Hydroxychlorophyll a + NADP+ <=> Chlorophyll b + NADPH + H+ (R09070, EC 1.1.1.294). Catalysed by chlorophyll(ide) b reductase: 105035618, 105040808.
  7(1)-Hydroxychlorophyll a <=> Chlorophyll a. 7(1)-Hydroxychlorophyll a + 2 Reduced ferredoxin + 2 H+ <=> Chlorophyll a + 2 Oxidized ferredoxin + H2O (R09071, EC 1.17.7.2). Catalysed by 7-hydroxymethyl chlorophyll a reductase: 105055800.
  Links Long-chain acyl-CoA and CoA. Long-chain acyl-CoA + H2O <=> Long-chain fatty acid + CoA (R09450, EC 3.1.2.2). Catalysed by acyl-coenzyme A thioesterase 1/2/4: 105034433.
  Leukotriene C4 <=> Leukotriene D4. Leukotriene C4 + H2O <=> Leukotriene D4 + L-Glutamate (R09875, EC 3.4.19.14). Catalysed by gamma-glutamyltranspeptidase / glutathione hydrolase / leukotriene-C4 hydrolase: 105033021, 105044445.
  Linamarin <=> Acetone cyanohydrin. Linamarin + H2O <=> Acetone cyanohydrin + beta-D-Glucose (R10040, EC 3.2.1.21). Catalysed by beta-glucosidase: 105055978, 105061258, 105061290, 105061291; beta-glucosidase: 105034542, 105042390, 105042391, 105042425, 105046271, 105046272, 109505671; beta-glucosidase: 105033762, 105041182, 105044226, 105044229, 105044265, 105045835, 140852479, 140856876.
  Very-long-chain (3R)-3-hydroxyacyl-CoA <=> Very-long-chain 3-oxoacyl-CoA. Very-long-chain (3R)-3-hydroxyacyl-CoA + NADP+ <=> Very-long-chain 3-oxoacyl-CoA + NADPH + H+ (R10826, EC 1.1.1.330). Catalysed by 17beta-estradiol 17-dehydrogenase / very-long-chain 3-oxoacyl-CoA reductase: 105038734, 105051318, 105052984.
  Very-long-chain (3R)-3-hydroxyacyl-CoA <=> Very-long-chain trans-2,3-dehydroacyl-CoA. Very-long-chain (3R)-3-hydroxyacyl-CoA <=> Very-long-chain trans-2,3-dehydroacyl-CoA + H2O (R10827, EC 4.2.1.134). Catalysed by very-long-chain (3R)-3-hydroxyacyl-CoA dehydratase: 105045727.
  1-Phosphatidyl-1D-myo-inositol 3,5-bisphosphate <=> 1-Phosphatidyl-1D-myo-inositol 5-phosphate. 1-Phosphatidyl-1D-myo-inositol 3,5-bisphosphate + H2O <=> 1-Phosphatidyl-1D-myo-inositol 5-phosphate + Orthophosphate (R10928, EC 3.1.3.95). Catalysed by myotubularin-related protein 1/2: 105038188.
  (S)-2-Aminobutanoate <=> 2-Oxobutanoate. (S)-2-Aminobutanoate + 2-Oxoglutarate <=> 2-Oxobutanoate + L-Glutamate (R10991, EC 2.6.1.42). Catalysed by branched-chain amino acid aminotransferase: 105055889, 105058185, 105058186, 140853264.
  (S)-2-Aminobutanoate <=> 2-Oxobutanoate. L-Alanine + 2-Oxobutanoate <=> Pyruvate + (S)-2-Aminobutanoate (R10992, EC 2.6.1.44). Catalysed by alanine-glyoxylate transaminase / (R)-3-amino-2-methylpropionate-pyruvate transaminase: 105044778, 105045932, 105048590.
  (S)-2-Aminobutanoate <=> gamma-L-Glutamyl-L-2-aminobutyrate. ATP + L-Glutamate + (S)-2-Aminobutanoate <=> ADP + Orthophosphate + gamma-L-Glutamyl-L-2-aminobutyrate (R10993, EC 6.3.2.2). Catalysed by glutamate---cysteine ligase: 105044585, 105057104.
  gamma-L-Glutamyl-L-2-aminobutyrate <=> Ophthalmate. ATP + gamma-L-Glutamyl-L-2-aminobutyrate + Glycine <=> ADP + Orthophosphate + Ophthalmate (R10994, EC 6.3.2.3). Catalysed by glutathione synthase: 105045397, 105052710.
  1-Phosphatidyl-1D-myo-inositol 3,5-bisphosphate <=> 1-Phosphatidyl-1D-myo-inositol 3-phosphate. 1-Phosphatidyl-1D-myo-inositol 3,5-bisphosphate + H2O <=> 1-Phosphatidyl-1D-myo-inositol 3-phosphate + Orthophosphate (R12124, EC 3.1.3.-). Catalysed by phosphatidylinositol 3,5-bisphosphate 5-phosphatase: 105042004, 105045160, 105053044, 105056685, 105058826.
  Polyprenol <=> Dolichol. Dolichol + NADP+ <=> Polyprenol + NADPH + H+ (R12299, EC 1.3.1.94). Catalysed by 3-oxo-5-alpha-steroid 4-dehydrogenase 3 / polyprenol reductase: 105043343.
  Dolichol <=> Dolichyl phosphate. CTP + Dolichol <=> CDP + Dolichyl phosphate (R01018, EC 2.7.1.108). Catalysed by dolichol kinase: 105055568, 105059113.
  Dolichal <=> ditrans,polycis-Polyprenal. Dolichal + NADP+ <=> ditrans,polycis-Polyprenal + NADPH + H+ (R13444, EC 1.3.1.94). Catalysed by 3-oxo-5-alpha-steroid 4-dehydrogenase 3 / polyprenol reductase: 105043343.
  C22972 <=> C22966 + Hexadecanoic acid. C22972 + H2O <=> C22966 + Hexadecanoic acid (R12687, EC 3.-.-.-). Catalysed by GPI inositol-deacylase: 105050639.
  C22966 <=> C22967. C22966 + H2O <=> C22967 + Unsaturated fatty acid (R13395, EC 3.1.1.-). Catalysed by post-GPI attachment to proteins factor 3: 105040772, 105043383.
  Daidzin <=> Daidzein. Daidzin + H2O <=> Daidzein + beta-D-Glucose (R13051, EC 3.2.1.21). Catalysed by beta-glucosidase: 105034542, 105042390, 105042391, 105042425, 105046271, 105046272, 109505671; beta-glucosidase: 105033762, 105041182, 105044226, 105044229, 105044265, 105045835, 140852479, 140856876.
  Acyl-[acyl-carrier protein] + Malonyl-[acyl-carrier protein] <=> 3-Oxoacyl-[acyl-carrier protein] + CO2 + Acyl-carrier protein (R02768, EC 2.3.1.179). Catalysed by 3-oxoacyl-[acyl-carrier-protein] synthase II: 105040922, 105042027, 105042029, 105050521, 105053055, 105053059, 105056688, 105058598.

Other genes on the map:
  105049748: cytochrome b-c1 complex subunit Rieske-4, mitochondrial [K00411; EC 7.1.1.8]
  105051101: cytochrome b-c1 complex subunit Rieske-4, mitochondrial [K00411; EC 7.1.1.8]
  105060386: cytochrome b-c1 complex subunit Rieske-4, mitochondrial [K00411; EC 7.1.1.8]
  105055754: cytochrome c1-2, heme protein, mitochondrial [K00413]
  105058971: cytochrome c1-2, heme protein, mitochondrial isoform X1 [K00413]
  105058973: cytochrome c1-2, heme protein, mitochondrial isoform X1 [K00413]
  105059182: cytochrome c1-2, heme protein, mitochondrial [K00413]
  105034634: cytochrome b-c1 complex subunit 6-1, mitochondrial [K00416]
  105038450: cytochrome b-c1 complex subunit 6-1, mitochondrial [K00416]
  109506230: cytochrome b-c1 complex subunit 6-1, mitochondrial [K00416]
  105046470: cytochrome b-c1 complex subunit 7-2, mitochondrial [K00417]
  105054879: cytochrome b-c1 complex subunit 7-2, mitochondrial [K00417]
  140850839: cytochrome b-c1 complex subunit 9, mitochondrial [K00419]
  105039277: plasma membrane ATPase [K01535; EC 7.1.2.1]
  105039662: plasma membrane ATPase [K01535; EC 7.1.2.1]
  105039663: plasma membrane ATPase isoform X1 [K01535; EC 7.1.2.1]
  105043730: plasma membrane ATPase 1 isoform X1 [K01535; EC 7.1.2.1]
  105046422: plasma membrane ATPase 3 [K01535; EC 7.1.2.1]
  105050384: plasma membrane ATPase [K01535; EC 7.1.2.1]
  105050697: LOW QUALITY PROTEIN: plasma membrane ATPase 4 [K01535; EC 7.1.2.1]
  105050809: plasma membrane ATPase [K01535; EC 7.1.2.1]
  105052943: plasma membrane ATPase 4 [K01535; EC 7.1.2.1]
  105054079: LOW QUALITY PROTEIN: plasma membrane ATPase 3 [K01535; EC 7.1.2.1]
  105056652: ATPase 10, plasma membrane-type isoform X1 [K01535; EC 7.1.2.1]
  105060232: plasma membrane ATPase 4 [K01535; EC 7.1.2.1]
  atpI (12079379): ATP synthase CF0 subunit IV [K02108]
  105049540: ATP synthase subunit b', chloroplastic [K02109]
  atpF (12079378): ATP synthase CF0 subunit I [K02109]
  140854585: ATP synthase subunit b, chloroplastic-like [K02109]
  140859736: ATP synthase subunit b', chloroplastic-like [K02109]
  atpH (12079458): ATP synthase CF0 subunit III [K02110]
  atpA (12079457): ATP synthase CF1 alpha subunit [K02111; EC 7.1.2.2, 7.2.2.1]
  atpB (12079472): ATP synthase CF1 beta subunit [K02112; EC 7.1.2.2, 7.2.2.1]
  105033023: ATP synthase subunit delta, chloroplastic [K02113]
  105046198: ATP synthase delta chain, chloroplastic [K02113]
  105058372: ATP synthase subunit delta, chloroplastic [K02113]
  atpE (12079471): ATP synthase CF1 epsilon subunit [K02114]
  105046816: ATP synthase gamma chain 1, chloroplastic [K02115]
  105051242: ATP synthase gamma chain 1, chloroplastic [K02115]
  140855199: F-type H+-transporting ATPase subunit a [K02126]
  140854575: ATP synthase subunit 9, mitochondrial [K02128]
  105041149: ATP synthase subunit beta, mitochondrial [K02133; EC 7.1.2.2]
  105047063: ATP synthase subunit beta, mitochondrial [K02133; EC 7.1.2.2]
  105047073: ATP synthase subunit beta, mitochondrial [K02133; EC 7.1.2.2]
  140858501: ATP synthase subunit beta, mitochondrial-like [K02133; EC 7.1.2.2]
  105043809: ATP synthase subunit delta', mitochondrial [K02134]
  105053904: ATP synthase subunit delta', mitochondrial [K02134]
  105039235: ATP synthase subunit epsilon, mitochondrial isoform X2 [K02135]
  105050350: ATP synthase subunit epsilon, mitochondrial [K02135]
  105033156: ATP synthase subunit gamma, mitochondrial [K02136]
  105046654: ATP synthase subunit gamma, mitochondrial isoform X1 [K02136]
  105056307: ATP synthase subunit O, mitochondrial [K02137]
  105058711: ATP synthase subunit O, mitochondrial [K02137]
  105040299: ATP synthase subunit d, mitochondrial [K02138]
  105047909: ATP synthase subunit d, mitochondrial [K02138]
  105042763: uncharacterized protein [K02140]
  105047318: uncharacterized protein [K02140]
  105038603: probable V-type proton ATPase subunit H isoform X1 [K02144]
  105047706: V-type proton ATPase subunit d1 isoform X1 [K02146]
  105054220: V-type proton ATPase subunit d2 [K02146]
  105039747: V-type proton ATPase subunit E isoform X2 [K02150]
  105044854: V-type proton ATPase subunit E [K02150]
  105046015: V-type proton ATPase subunit E [K02150]
  105052321: V-type proton ATPase subunit E isoform X2 [K02150]
  105040289: V-type proton ATPase subunit F [K02151]
  105047900: V-type proton ATPase subunit F [K02151]
  105054822: V-type proton ATPase subunit F [K02151]
  105032015: V-type proton ATPase subunit G-like [K02152]
  105033784: V-type proton ATPase subunit G 1 [K02152]
  105045334: V-type proton ATPase subunit G [K02152]
  105034125: V-type proton ATPase subunit e1 [K02153]
  109506704: V-type proton ATPase subunit e1 [K02153]
  105043215: V-type proton ATPase subunit a3 isoform X1 [K02154]
  105045810: V-type proton ATPase subunit a1 [K02154]
  105054293: LOW QUALITY PROTEIN: V-type proton ATPase subunit a3 [K02154]
  105038066: V-type proton ATPase 16 kDa proteolipid subunit isoform X1 [K02155]
  105038385: V-type proton ATPase 16 kDa proteolipid subunit [K02155]
  105049462: V-type proton ATPase 16 kDa proteolipid subunit [K02155]
  105051928: V-type proton ATPase 16 kDa proteolipid subunit [K02155]
  105054189: V-type proton ATPase 16 kDa proteolipid subunit [K02155]
  140851720: V-type proton ATPase 16 kDa proteolipid subunit [K02155]
  105056376: cytochrome c oxidase assembly protein COX11, mitochondrial [K02258]
  105060177: cytochrome c oxidase copper chaperone 1 [K02260]
  140852045: LOW QUALITY PROTEIN: cytochrome c oxidase subunit 3 [K02262]
  105040197: LOW QUALITY PROTEIN: putative cytochrome c oxidase subunit 5b-like [K02265]
  105043835: cytochrome c oxidase subunit 5b-1, mitochondrial isoform X2 [K02265]
  105047775: uncharacterized protein isoform X1 [K02265]
  105047843: cytochrome c oxidase subunit 5b-2, mitochondrial [K02265]
  105055901: cytochrome c oxidase subunit 6a, mitochondrial [K02266]
  105058287: cytochrome c oxidase subunit 6a, mitochondrial isoform X1 [K02266]
  105060081: cytochrome c oxidase subunit 6a, mitochondrial isoform X1 [K02266]
  105061081: cytochrome c oxidase subunit 6a, mitochondrial [K02266]
  105039565: cytochrome c oxidase subunit 6b-3 [K02267]
  105041435: cytochrome c oxidase subunit 12, mitochondrial [K02267]
  105048643: uncharacterized protein [K02267]
  105050763: cytochrome c oxidase subunit 6b-3 isoform X2 [K02267]
  petA (12079475): cytochrome f [K02634]
  petB (12079418): cytochrome b6 [K02635]
  petD (12079419): cytochrome b6/f complex subunit IV [K02637]
  105055143: plastocyanin B'/B'' [K02638]
  105059670: plastocyanin B'/B'' [K02638]
  105033044: ferredoxin, root R-B1 [K02639]
  105034183: ferredoxin-A [K02639]
  105035238: ferredoxin, root R-B1 [K02639]
  105056846: ferredoxin, root R-B1 [K02639]
  petG (12079407): cytochrome b6/f complex subunit V [K02640]
  105034012: ferredoxin--NADP reductase, root isozyme, chloroplastic isoform X1 [K02641; EC 1.18.1.2]
  105044080: ferredoxin--NADP reductase, leaf isozyme, chloroplastic [K02641; EC 1.18.1.2]
  105055013: photosystem I reaction center subunit II, chloroplastic [K02692]
  105043122: photosystem I reaction center subunit IV A, chloroplastic [K02693]
  105046752: photosystem I reaction center subunit III, chloroplastic [K02694]
  140851010: photosystem I reaction center subunit III, chloroplastic-like [K02694]
  105044241: photosystem I reaction center subunit VI, chloroplastic [K02695]
  105047376: photosystem I reaction center subunit VI, chloroplastic isoform X1 [K02695]
  psaI (12079400): photosystem I subunit VIII [K02696]
  psaJ (12079410): photosystem I subunit IX [K02697]
  105046700: photosystem I reaction center subunit psaK, chloroplastic [K02698]
  105038844: photosystem I reaction center subunit XI, chloroplastic [K02699]
  140851668: photosystem I reaction center subunit N, chloroplastic-like [K02701]
  140851705: LOW QUALITY PROTEIN: photosystem I reaction center subunit N, chloroplastic-like [K02701]
  psbB (12079476): photosystem II CP47 chlorophyll apoprotein [K02704]
  psbC (12079462): photosystem II CP43 chlorophyll apoprotein [K02705]
  psbE (12079405): photosystem II cytochrome b559 alpha subunit [K02707]
  psbF (12079404): photosystem II cytochrome b559 beta subunit [K02708]
  psbH (12079417): photosystem II phosphoprotein [K02709]
  psbI (12079513): photosystem II protein I [K02710]
  psbJ (12079402): photosystem II protein J [K02711]
  psbK (12079512): photosystem II protein K [K02712]
  psbL (12079403): photosystem II protein L [K02713]
  psbM (12079383): photosystem II protein M [K02714]
  105047072: oxygen-evolving enhancer protein 1, chloroplastic [K02716]
  140858495: oxygen-evolving enhancer protein 1, chloroplastic [K02716]
  105032043: oxygen-evolving enhancer protein 2, chloroplastic [K02717]
  105033747: oxygen-evolving enhancer protein 2, chloroplastic [K02717]
  105044486: psbP-like protein 1, chloroplastic isoform X1 [K02717]
  psbT (12079477): photosystem II protein T [K02718]
  105037794: photosystem II reaction center W protein, chloroplastic [K02721]
  105056825: photosystem II reaction center W protein, chloroplastic [K02721]
  105043521: LOW QUALITY PROTEIN: photosystem II reaction center proteins PsbY, chloroplastic [K02723]
  105054056: photosystem II reaction center proteins PsbY, chloroplastic [K02723]
  psbZ (12079390): photosystem II protein Z [K02724]
  105033414: photosystem II 10 kDa polypeptide, chloroplastic [K03541]
  105049085: photosystem II 10 kDa polypeptide, chloroplastic [K03541]
  105040228: V-type proton ATPase subunit c''1 [K03661]
  105041825: V-type proton ATPase subunit c''2 [K03661]
  105047857: V-type proton ATPase subunit c''2 [K03661]
  petN (12079382): cytochrome b6/f complex subunit VIII [K03689]
  105032252: external alternative NAD(P)H-ubiquinone oxidoreductase B3, mitochondrial [K03885; EC 1.6.5.9]
  105032734: external alternative NAD(P)H-ubiquinone oxidoreductase B2, mitochondrial [K03885; EC 1.6.5.9]
  105032751: internal alternative NAD(P)H-ubiquinone oxidoreductase A1, mitochondrial [K03885; EC 1.6.5.9]
  105033325: external alternative NAD(P)H-ubiquinone oxidoreductase B2, mitochondrial isoform X1 [K03885; EC 1.6.5.9]
  105045842: internal alternative NAD(P)H-ubiquinone oxidoreductase A2, mitochondrial [K03885; EC 1.6.5.9]
  105052693: external alternative NAD(P)H-ubiquinone oxidoreductase B3, mitochondrial [K03885; EC 1.6.5.9]
  105057959: NADH dehydrogenase [ubiquinone] iron-sulfur protein 4, mitochondrial [K03937]
  105052522: NADH dehydrogenase [ubiquinone] iron-sulfur protein 5-B isoform X1 [K03938]
  105060645: NADH dehydrogenase [ubiquinone] iron-sulfur protein 6, mitochondrial [K03939]
  105061176: NADH dehydrogenase [ubiquinone] iron-sulfur protein 6, mitochondrial isoform X1 [K03939]
  105044860: NADH dehydrogenase [ubiquinone] 1 alpha subcomplex subunit 1 [K03945]
  105046022: NADH dehydrogenase [ubiquinone] 1 alpha subcomplex subunit 1 [K03945]
  105036125: NADH dehydrogenase [ubiquinone] 1 alpha subcomplex subunit 2 [K03946]
  105044990: probable NADH dehydrogenase [ubiquinone] 1 alpha subcomplex subunit 5, mitochondrial [K03949]
  105057324: probable NADH dehydrogenase [ubiquinone] 1 alpha subcomplex subunit 5, mitochondrial [K03949]
  105053453: NADH dehydrogenase [ubiquinone] 1 alpha subcomplex subunit 6 [K03950]
  105039799: NADH dehydrogenase [ubiquinone] 1 alpha subcomplex subunit 8-B [K03952]
  105044713: NADH dehydrogenase [ubiquinone] 1 alpha subcomplex subunit 8-A isoform X2 [K03952]
  105057140: NADH dehydrogenase [ubiquinone] 1 alpha subcomplex subunit 8-B [K03952]
  105055812: NADH dehydrogenase [ubiquinone] 1 alpha subcomplex subunit 9, mitochondrial [K03953]
  105059141: NADH dehydrogenase [ubiquinone] 1 alpha subcomplex subunit 9, mitochondrial [K03953]
  105033210: acyl carrier protein 3, mitochondrial isoform X2 [K03955]
  105033871: acyl carrier protein 2, mitochondrial [K03955]
  105045364: acyl carrier protein 2, mitochondrial [K03955]
  105045528: acyl carrier protein 1, mitochondrial-like [K03955]
  105052422: acyl carrier protein 1, mitochondrial [K03955]
  105057660: acyl carrier protein 2, mitochondrial isoform X1 [K03955]
  105034735: NADH dehydrogenase [ubiquinone] 1 beta subcomplex subunit 7 [K03963]
  105042727: NADH dehydrogenase [ubiquinone] 1 beta subcomplex subunit 7 [K03963]
  105051270: NADH dehydrogenase [ubiquinone] 1 beta subcomplex subunit 9 [K03965]
  105034875: NADH dehydrogenase [ubiquinone] 1 beta subcomplex subunit 10-B [K03966]
  105053832: NADH dehydrogenase [ubiquinone] 1 beta subcomplex subunit 10-B [K03966]
  140857125: NADH dehydrogenase [ubiquinone] 1 beta subcomplex subunit 10-B-like [K03966]
  105034940: uncharacterized protein isoform X1 [K05289]
  105040418: LOW QUALITY PROTEIN: uncharacterized protein [K05290]
  105047958: uncharacterized protein isoform X1 [K05290]
  140850807: uncharacterized protein [K05290]
  105049565: uncharacterized protein [K05291]
  105051188: uncharacterized protein [K05292]
  105053901: uncharacterized protein isoform X1 [K05293]
  105036392: LOW QUALITY PROTEIN: cytochrome c [K08738]
  105038544: cytochrome c [K08738]
  105049793: cytochrome c isoform X1 [K08738]
  105051664: cytochrome c isoform X2 [K08738]
  105046935: oxygen-evolving enhancer protein 3-1, chloroplastic [K08901]
  105052400: photosynthetic NDH subunit of lumenal location 3, chloroplastic [K08901]
  105052408: oxygen-evolving enhancer protein 3-2, chloroplastic [K08901]
  105055381: photosynthetic NDH subunit of lumenal location 3, chloroplastic isoform X3 [K08901]
  105056630: photosynthetic NDH subunit of lumenal location 2, chloroplastic [K08901]
  105058560: photosynthetic NDH subunit of lumenal location 2, chloroplastic [K08901]
  105058920: photosynthetic NDH subunit of lumenal location 3, chloroplastic [K08901]
  105047004: photosystem II repair protein PSB27-H1, chloroplastic [K08902]
  105053658: photosystem II reaction center PSB28 protein, chloroplastic [K08903]
  105037273: LOW QUALITY PROTEIN: photosystem I reaction center subunit V, chloroplastic [K08905]
  105050039: photosystem I reaction center subunit V, chloroplastic [K08905]
  105056235: cytochrome c6, chloroplastic [K08906]
  105033408: chlorophyll a-b binding protein 6, chloroplastic [K08907]
  105032432: chlorophyll a-b binding protein 7, chloroplastic [K08908]
  105042121: chlorophyll a-b binding protein, chloroplastic [K08908]
  105053065: LOW QUALITY PROTEIN: photosystem I chlorophyll a/b-binding protein 6, chloroplastic [K08908]
  105039517: chlorophyll a-b binding protein 8, chloroplastic [K08909]
  105056620: chlorophyll a-b binding protein 4, chloroplastic [K08910]
  105058558: LOW QUALITY PROTEIN: chlorophyll a-b binding protein 4, chloroplastic [K08910]
  105058244: photosystem I chlorophyll a/b-binding protein 5, chloroplastic [K08911]
  105032174: chlorophyll a-b binding protein, chloroplastic [K08912]
  105041013: chlorophyll a-b binding protein 40, chloroplastic [K08912]
  105047188: chlorophyll a-b binding protein 21, chloroplastic [K08912]
  105048687: chlorophyll a-b binding protein 1B, chloroplastic [K08912]
  105035084: chlorophyll a-b binding protein 5, chloroplastic [K08913]
  105032321: chlorophyll a-b binding protein 13, chloroplastic [K08914]
  105046981: LOW QUALITY PROTEIN: chlorophyll a-b binding protein CP29.2, chloroplastic [K08915]
  105036918: chlorophyll a-b binding protein CP26, chloroplastic [K08916]
  105051572: chlorophyll a-b binding protein CP26, chloroplastic [K08916]
  140858645: chlorophyll a-b binding protein CP26, chloroplastic-like [K08916]
  105032994: chlorophyll a-b binding protein CP24 10A, chloroplastic-like [K08917]
  105058393: chlorophyll a-b binding protein CP24 10A, chloroplastic [K08917]
  105050201: omega-6 fatty acid desaturase, endoplasmic reticulum isozyme 2 [K10256; EC 1.14.19.6, 1.14.19.22]
  105061227: fatty acid desaturase DES2 [K10256; EC 1.14.19.6, 1.14.19.22]
  105043983: probable NADH dehydrogenase [ubiquinone] 1 alpha subcomplex subunit 12 [K11352]
  105053800: probable NADH dehydrogenase [ubiquinone] 1 alpha subcomplex subunit 12 [K11352]
  105032917: NADH dehydrogenase [ubiquinone] 1 alpha subcomplex subunit 13-B [K11353]
  105055701: NADH dehydrogenase [ubiquinone] 1 alpha subcomplex subunit 13-B [K11353]
  105050459: chlorophyll a-b binding protein 7, chloroplastic isoform X2 [K14172]
  105038285: photosystem I subunit O [K14332]
  105051880: alpha-(1,4)-fucosyltransferase [K14412; EC 2.4.1.65]
  105056604: beta-1,3-galactosyltransferase GALT1 [K14413; EC 2.4.1.-]
  105047777: probable isoprenylcysteine alpha-carbonyl methylesterase ICMEL2 isoform X1 [K15889; EC 3.1.1.-]
  105056323: probable isoprenylcysteine alpha-carbonyl methylesterase ICMEL1 isoform X1 [K15889; EC 3.1.1.-]
  105051197: membrane-bound O-acyltransferase gup1 isoform X1 [K25162]

Modules complete in this genome:
  Lysine biosynthesis, DAP aminotransferase pathway, aspartate => lysine (M00527)
  Tocopherol/tocotorienol biosynthesis, homogentisate + phytyl/geranylgeranyl-PP => tocopherol/tocotorienol (M00112)
  Jasmonic acid biosynthesis (M00113)
  Valine/isoleucine biosynthesis, pyruvate => valine / 2-oxobutanoate => isoleucine (M00019)
  Serine biosynthesis, glycerate-3P => serine (M00020)
  Cysteine biosynthesis, serine => cysteine (M00021)
  Shikimate pathway, phosphoenolpyruvate + erythrose-4P => chorismate (M00022)
  Tryptophan biosynthesis, chorismate => tryptophan (M00023)
  GABA (gamma-Aminobutyrate) shunt (M00027)
  Riboflavin biosynthesis, plants and bacteria, GTP => riboflavin/FMN/FAD (M00125)
  Tetrahydrofolate biosynthesis, GTP => THF (M00126)
  Ethylene biosynthesis, methionine => ethylene (M00368)
  C10-C20 isoprenoid biosynthesis, bacteria (M00364)
  C10-C20 isoprenoid biosynthesis, plants (M00366)
  Histidine biosynthesis, PRPP => histidine (M00026)
  Ornithine biosynthesis, glutamate => ornithine (M00028)
  Pyrimidine degradation, uracil => beta-alanine, thymine => 3-aminoisobutanoate (M00046)
  De novo purine biosynthesis, PRPP + glutamine => IMP (M00048)
  Adenine ribonucleotide biosynthesis, IMP => ADP,ATP (M00049)
  Guanine ribonucleotide biosynthesis, IMP => GDP,GTP (M00050)
  Pyrimidine ribonucleotide biosynthesis, UMP => UDP/UTP,CDP/CTP (M00052)
  Inositol phosphate metabolism, Ins(1,3,4)P3 => phytate (M00132)
  Polyamine biosynthesis, arginine => ornithine => putrescine (M00134)
  Deoxyribonucleotide biosynthesis, ADP/GDP/CDP/UDP => dATP/dGTP/dCTP/dUTP (M00053)
  Methionine salvage pathway (M00034)
  Leucine degradation, leucine => acetoacetate + acetyl-CoA (M00036)
  Tyrosine biosynthesis, chorismate => arogenate => tyrosine (M00040)
  beta-Oxidation, acyl-CoA synthesis (M00086)
  Flavanone biosynthesis, phenylalanine => naringenin (M00137)
  Flavonoid biosynthesis, naringenin => pelargonidin (M00138)
  C1-unit interconversion, prokaryotes (M00140)
  N-glycan precursor biosynthesis (M00055)
  Monolignol biosynthesis, phenylalanine/tyrosine => monolignol (M00039)
  Tyrosine degradation, tyrosine => homogentisate (M00044)
  Castasterone biosynthesis, plants, campesterol => castasterone (M00371)
  NAD(P)H:quinone oxidoreductase, chloroplasts and cyanobacteria (M00145)
  Succinate dehydrogenase (ubiquinone) (M00148)
  Citrate cycle, first carbon oxidation, oxaloacetate => 2-oxoglutarate (M00010)
  Citrate cycle, second carbon oxidation, 2-oxoglutarate => oxaloacetate (M00011)
  Glyoxylate cycle (M00012)
  Glycolysis, core module involving three-carbon compounds (M00002)
  Gluconeogenesis, oxaloacetate => fructose-6P (M00003)
  Pentose phosphate pathway (Pentose phosphate cycle) (M00004)
  PRPP biosynthesis, ribose-5P => PRPP (M00005)
  Pentose phosphate pathway, oxidative phase, glucose-6P => ribulose-5P (M00006)
  Glycolysis (Embden-Meyerhof pathway), glucose => pyruvate (M00001)
  Abscisic acid biosynthesis, plants, 9'-cis-neoxanthin/9-cis-violaxanthin => abscisic acid (M00372)
  Ascorbate biosynthesis, plants, fructose-6P => ascorbate (M00114)
  Glutathione biosynthesis, glutamate => glutathione (M00118)
  Fatty acid elongation in endoplasmic reticulum (M00415)
  Pentose phosphate pathway, non-oxidative phase, fructose-6P => ribose-5P (M00007)
  Citrate cycle (TCA cycle, Krebs cycle) (M00009)
  Proline biosynthesis, glutamate => proline (M00015)
  Methionine biosynthesis, aspartate => homoserine => methionine (M00017)
  Threonine biosynthesis, aspartate => homoserine => threonine (M00018)
  Coenzyme A biosynthesis, pantothenate => CoA (M00120)
  Heme biosynthesis, plants and bacteria, glutamate => heme (M00121)
  Biotin biosynthesis, pimeloyl-ACP/CoA => biotin (M00123)
  C5 isoprenoid biosynthesis, mevalonate pathway (M00095)
  C5 isoprenoid biosynthesis, non-mevalonate pathway (M00096)
  Lycopene biosynthesis, geranylgeranyl-PP => lycopene (M00097)
  Acylglycerol degradation (M00098)
  Sphingosine biosynthesis (M00099)
  Sphingosine degradation (M00100)
  C4-dicarboxylic acid cycle, phosphoenolpyruvate carboxykinase type (M00170)
  C4-dicarboxylic acid cycle, NAD - malic enzyme type (M00171)
  C4-dicarboxylic acid cycle, NADP - malic enzyme type (M00172)
  UDP-Glc biosynthesis, Glc => UDP-Glc (M00549)
  Betaine biosynthesis, choline => betaine (M00555)
  Glycine cleavage system (M00621)
  Assimilatory nitrate reduction, nitrate => ammonia (M00531)
  Photorespiration (M00532)
  N-glycan precursor trimming (M00073)
  Isoleucine biosynthesis, threonine => 2-oxobutanoate => isoleucine (M00570)
  F-type ATPase, prokaryotes and chloroplasts (M00157)
  Leucine biosynthesis, 2-oxoisovalerate => 2-oxoisocaproate (M00432)
  Pectin degradation (M00081)
  Fatty acid biosynthesis, initiation (M00082)
  Fatty acid biosynthesis, elongation (M00083)
  Photosystem II (M00161)
  CAM (Crassulacean acid metabolism), dark (M00168)
  Pyruvate oxidation, pyruvate => acetyl-CoA (M00307)
  beta-Oxidation (M00087)
  Triacylglycerol biosynthesis (M00089)
  Phosphatidylethanolamine (PE) biosynthesis, ethanolamine => PE (M00092)
  Ceramide biosynthesis (M00094)
  Photosystem I (M00163)
  Reductive pentose phosphate cycle (Calvin cycle) (M00165)
  CAM (Crassulacean acid metabolism), light (M00169)
  Arginine biosynthesis, ornithine => arginine (M00844)
  Glycogen biosynthesis, glucose-1P => glycogen/starch (M00854)
  Lipoic acid biosynthesis, plants and bacteria, octanoyl-ACP => dihydrolipoyl-E2/H (M00881)
  Lipoic acid biosynthesis, eukaryotes, octanoyl-ACP => dihydrolipoyl-H (M00882)
  Molybdenum cofactor biosynthesis, GTP => molybdenum cofactor (M00880)
  UDP-GlcNAc biosynthesis, eukaryotes, Fru-6P => UDP-GlcNAc (M00892)
  Phenylalanine biosynthesis, chorismate => arogenate => phenylalanine (M00910)
  Pyrimidine deoxyribonucleotide biosynthesis, UDP => dTTP (M00938)
  Gibberellin A12 biosynthesis, plants, GAPP => GA12 (M00927)
  Proline degradation, proline => glutamate (M00970)
  Proline metabolism (M00972)
  Phytosterol biosynthesis, squalene 2,3-epoxide => campesterol/sitosterol (M00917)
  Phylloquinone biosynthesis, chorismate (+ phytyl-PP) => phylloquinol (M00932)
  Plastoquinone biosynthesis, homogentisate + solanesyl-PP => plastoquinol (M00933)
  Pyridoxal phosphate biosynthesis, R5P + glyceraldehyde-3P + glutamine => pyridoxal-P (M00916)
  Thiamine salvage pathway, HMP/HET => TMP (M00899)
  Melatonin biosynthesis, plants, tryptophan => serotonin => melatonin (M00936)
  Gibberellin A4/A1 biosynthesis, plants, GA12/GA53 => GA4/GA1 (M00928)
  UDP-L-Ara biosynthesis, L-Ala => UDP-L-Ala (M00998)
  GDP-L-Fuc biosynthesis, GDP-Man => GDP-L-Fuc (M01016)
  UDP-Xyl/L-Ara biosynthesis, UDP-Glc => UDP-Xyl => UDP-L-Ala (M00997)
  Lutein biosynthesis, plants, lycopene => lutein (M01040)
  UDP-GlcA/GalA biosynthesis, UDP-Glc => UDP-GlcA => UDP-GalA (M00999)
  Sulfoquinovosyldiacylglycerol (SQDG) biosynthesis, glucose-1P => SQDG (M01048)
  UDP-L-Rha biosynthesis, UDP-Glc => UDP-L-Rha (M01021)
  UDP-GlcA biosynthesis, myo-inositol => GlcA => UDP-GlcA (M00994)
  Xanthophyll cycle (M01046)
  UDP-GlcNAc biosynthesis, GlcNAc => UDP-GlcNAc (M01003)
  GDP-Man biosynthesis, Man => GDP-Man (M01015)
  Assimilatory sulfate reduction, plants, sulfate => H2S (M00987)
  Zeaxanthin biosynthesis, lycopene => beta-carotene => zeaxanthin (M01045)
  GDP-L-Fuc biosynthesis, L-Fuc => GDP-L-Fuc (M01001)
  GDP-Man biosynthesis, Fru-6P => GDP-Man (M01000)

Related pathways:
  Glycolysis / Gluconeogenesis; Citrate cycle (TCA cycle); Pentose phosphate pathway; Pentose and glucuronate interconversions; Fructose and mannose metabolism; Galactose metabolism; Ascorbate and aldarate metabolism; Fatty acid biosynthesis; Fatty acid elongation; Fatty acid degradation; Cutin, suberine and wax biosynthesis; Steroid biosynthesis; Ubiquinone and other terpenoid-quinone biosynthesis; Oxidative phosphorylation; Photosynthesis; Photosynthesis - antenna proteins; Arginine biosynthesis; Purine metabolism; Caffeine metabolism; Pyrimidine metabolism; Alanine, aspartate and glutamate metabolism; Glycine, serine and threonine metabolism; Monobactam biosynthesis; Cysteine and methionine metabolism; Valine, leucine and isoleucine degradation; Valine, leucine and isoleucine biosynthesis; Lysine biosynthesis; Lysine degradation; Arginine and proline metabolism; Histidine metabolism; Tyrosine metabolism; Phenylalanine metabolism; Tryptophan metabolism; Phenylalanine, tyrosine and tryptophan biosynthesis; beta-Alanine metabolism; Taurine and hypotaurine metabolism; Phosphonate and phosphinate metabolism; Selenocompound metabolism; Cyanoamino acid metabolism; D-Amino acid metabolism; Glutathione metabolism; Starch and sucrose metabolism; N-Glycan biosynthesis; Other glycan degradation; Various types of N-glycan biosynthesis; Other types of O-glycan biosynthesis; Amino sugar and nucleotide sugar metabolism; Glycosaminoglycan degradation; Lipopolysaccharide biosynthesis; Biosynthesis of various nucleotide sugars; Exopolysaccharide biosynthesis; Glycerolipid metabolism; Inositol phosphate metabolism; Glycosylphosphatidylinositol (GPI)-anchor biosynthesis; Glycerophospholipid metabolism; Ether lipid metabolism; Sulfoquinovose metabolism; Arachidonic acid metabolism; Linoleic acid metabolism; alpha-Linolenic acid metabolism; Sphingolipid metabolism; Glycosphingolipid biosynthesis - lacto and neolacto series; Glycosphingolipid biosynthesis - globo and isoglobo series; Glycosphingolipid biosynthesis - ganglio series; Pyruvate metabolism; Glyoxylate and dicarboxylate metabolism; Propanoate metabolism; Butanoate metabolism; C5-Branched dibasic acid metabolism; One carbon pool by folate; Carbon fixation by Calvin cycle; Thiamine metabolism; Riboflavin metabolism; Vitamin B6 metabolism; Nicotinate and nicotinamide metabolism; Pantothenate and CoA biosynthesis; Biotin metabolism; Lipoic acid metabolism; Folate biosynthesis; Porphyrin metabolism; Terpenoid backbone biosynthesis; Indole alkaloid biosynthesis; Diterpenoid biosynthesis; Brassinosteroid biosynthesis; Carotenoid biosynthesis; Zeatin biosynthesis; Sesquiterpenoid and triterpenoid biosynthesis; Nitrogen metabolism; Sulfur metabolism; Phenylpropanoid biosynthesis; Flavonoid biosynthesis; Anthocyanin biosynthesis; Flavone and flavonol biosynthesis; Isoquinoline alkaloid biosynthesis; Tropane, piperidine and pyridine alkaloid biosynthesis; Betalain biosynthesis; Glucosinolate biosynthesis; Biosynthesis of various plant secondary metabolites; Biosynthesis of unsaturated fatty acids
